De Novo Triacylglycerol Biosynthesis TG(10:0/a-17:0/i-12:0) (SMP0108806, PW109849)

Organism: Bos taurus
Category: Metabolite Pathway / Metabolic
Propagated by homology from SMP0031997

Summary
A triglyceride (TG, triacylglycerol, TAG, or triacylglyceride) is an ester derived from glycerol and three fatty acids. Triglycerides are the main constituents of body fat in humans and other animals, as well as vegetable fat. They are also present in the blood to enable the bidirectional transference of adipose fat and blood glucose from the liver, and are a major component of human skin oils (Wikipedia). De novo biosynthesis of triglycerides is also known as the phosphatidic acid pathway, and it is mainly associated with the liver and adipose tissue. All membrane-localized enzymes are coloured dark green in the image. First, dihydroxyacetone phosphate (or glycerone phosphate) from glycolysis is used by the cytosolic enzyme glycerol-3-phosphate dehydrogenase [NAD(+)] to synthesize sn-glycerol 3-phosphate. Second, the mitochondrial outer membrane enzyme glycerol-3-phosphate acyltransferase esterifies an acyl-group to the sn-1 position of sn-glycerol 3-phosphate to form 1-acyl-sn-glycerol 3-phosphate (lysophosphatidic acid or LPA). The next three steps are localized to the endoplasmic reticulum membrane. The enzyme 1-acyl-sn-glycerol-3-phosphate acyltransferase converts LPA into phosphatidic acid (1,2-diacyl-sn-glycerol 3-phosphate) by esterifying an acyl-group to the sn-2 position of the glycerol backbone. Next, magnesium-dependent phosphatidate phosphatase catalyzes the conversion of phosphatidic acid into diacylglycerol. Last, the enzyme diacylglycerol O-acyltransferase synthesizes triacylglycerol from diacylglycerol and a fatty acyl-CoA.

Reactions
1. NADH + Dihydroxyacetone phosphate + Hydrogen Ion => NAD + Glycerol 3-phosphate; enzyme: Glycerol-3-phosphate dehydrogenase [NAD(+)], cytoplasmic (GPD1)
2. Decanoyl-CoA + Glycerol 3-phosphate => Coenzyme A + LPA(10:0/0:0); enzyme: Dihydroxyacetone phosphate acyltransferase (GNPAT)
3. Transport: LPA(10:0/0:0) [Mitochondrial Outer Membrane] => LPA(10:0/0:0) [Endoplasmic Reticulum Membrane]
4. Anteisoheptadecanoyl-CoA + LPA(10:0/0:0) => Coenzyme A + PA(10:0/a-17:0); enzyme: 1-acyl-sn-glycerol-3-phosphate acyltransferase alpha (AGPAT1)
5. PA(10:0/a-17:0) + Water => DG(10:0/a-17:0/0:0) + Phosphate; enzyme: Lipin 1 (LPIN1)
6. Isododecanoyl-CoA + DG(10:0/a-17:0/0:0) => Coenzyme A + TG(10:0/a-17:0/i-12:0); enzyme: Diacylglycerol O-acyltransferase 1 (DGAT1)

Linked pathways
Glycolysis via Dihydroxyacetone phosphate

Proteins
Glycerol-3-phosphate dehydrogenase [NAD(+)], cytoplasmic (GPD1, Q5EA88); Dihydroxyacetone phosphate acyltransferase (GNPAT, A4IF87); Lipin 1 (LPIN1, E1BPE8); Diacylglycerol O-acyltransferase 1 (DGAT1, Q8MK44); 1-acyl-sn-glycerol-3-phosphate acyltransferase alpha (AGPAT1, Q95JH2)

Metabolites
Anteisoheptadecanoyl-CoA; Coenzyme A; DG(10:0/a-17:0/0:0); Decanoyl-CoA; Dihydroxyacetone phosphate; Glycerol 3-phosphate; Hydrogen Ion; Isododecanoyl-CoA; LPA(10:0/0:0); NAD; NADH; PA(10:0/a-17:0); Phosphate; TG(10:0/a-17:0/i-12:0); Water

References
PMID 8944226, PMID 16305752, PMID 11860120, PMID 19393038, PMID 11827942, PMID 12077321